Lactobacillus reuteri strain An71 (Tjmoutinho/Lactobacillus): Fatty acid elongation
Organism: Limosilactobacillus reuteri
13 reactions and 2 genes.
The model file names no subsystems; reactions are grouped by the subsystem or pathway that their identifiers have in BiGG, VMH, KEGG or MetaCyc, so a group may be only a fragment of its pathway.

reaction | equation | compartment | EC | gene rule | PMID
(S)-3-Hydroxyhexadecanoyl-CoA:NAD+ oxidoreductase | NAD + (S)-3-Hydroxyhexadecanoyl-CoA <=> NADH + H+ + 3-Oxopalmitoyl-CoA | cytosol | 1.1.1.211, 1.1.1.35 | 1598_._312_._peg_._1911 or 1598_._312_._peg_._1911 | -
myristoyl-CoA:acetylCoA C-myristoyltransferase | Acetyl-CoA + Myristoyl-CoA <=> CoA + 3-Oxopalmitoyl-CoA | cytosol | 2.3.1.155, 2.3.1.16 | 1598_._312_._peg_._1408 | -
Hexanoyl-CoA:acetyl-CoA C-acyltransferase | Acetyl-CoA + Hexanoyl-CoA <=> CoA + 3-Oxooctanoyl-CoA | cytosol | 2.3.1.16 | 1598_._312_._peg_._1408 | -
(S)-Hydroxyoctanoyl-CoA:NAD+ oxidoreductase | NAD + (S)-Hydroxyoctanoyl-CoA <=> NADH + H+ + 3-Oxooctanoyl-CoA | cytosol | 1.1.1.211, 1.1.1.35 | 1598_._312_._peg_._1911 or 1598_._312_._peg_._1911 | -
(S)-3-Hydroxytetradecanoyl-CoA:NAD+ oxidoreductase | NAD + (S)-3-Hydroxytetradecanoyl-CoA <=> NADH + H+ + 3-Oxotetradecanoyl-CoA | cytosol | 1.1.1.211, 1.1.1.35 | 1598_._312_._peg_._1911 or 1598_._312_._peg_._1911 | -
Lauroyl-CoA:acetyl-CoA C-acyltransferase | Acetyl-CoA + Lauroyl-CoA <=> CoA + 3-Oxotetradecanoyl-CoA | cytosol | 2.3.1.16 | 1598_._312_._peg_._1408 | -
(S)-Hydroxydecanoyl-CoA:NAD+ oxidoreductase | NAD + (S)-Hydroxydecanoyl-CoA <=> NADH + H+ + 3-Oxodecanoyl-CoA | cytosol | 1.1.1.211, 1.1.1.35 | 1598_._312_._peg_._1911 or 1598_._312_._peg_._1911 | -
Octanoyl-CoA:acetyl-CoA C-acyltransferase | Acetyl-CoA + Octanoyl-CoA <=> CoA + 3-Oxodecanoyl-CoA | cytosol | 2.3.1.16 | 1598_._312_._peg_._1408 | -
Decanoyl-CoA:acetyl-CoA C-acyltransferase | Acetyl-CoA + Decanoyl-CoA <=> CoA + 3-Oxododecanoyl-CoA | cytosol | 2.3.1.16 | 1598_._312_._peg_._1408 | -
(S)-3-Hydroxydodecanoyl-CoA:NAD+ oxidoreductase | NAD + (S)-3-Hydroxydodecanoyl-CoA <=> NADH + H+ + 3-Oxododecanoyl-CoA | cytosol | 1.1.1.211, 1.1.1.35 | 1598_._312_._peg_._1911 or 1598_._312_._peg_._1911 | -
(3S)-3-Hydroxyacyl-CoA:NAD+ oxidoreductase | NAD + (S)-3-Hydroxyacyl-CoA <=> NADH + H+ + 3-Oxoacyl-CoA | cytosol | 1.1.1.-, 1.1.1.211, 1.1.1.35 | 1598_._312_._peg_._1911 | -
(S)-Hydroxyhexanoyl-CoA:NAD+ oxidoreductase | NAD + (S)-Hydroxyhexanoyl-CoA <=> NADH + H+ + 3-Oxohexanoyl-CoA | cytosol | 1.1.1.211, 1.1.1.35 | 1598_._312_._peg_._1911 or 1598_._312_._peg_._1911 | -
butanoyl-CoA:acetyl-CoA C-butanoyltransferase | Acetyl-CoA + Butyryl-CoA <=> CoA + 3-Oxohexanoyl-CoA | cytosol | 2.3.1.16, 2.3.1.9 | 1598_._312_._peg_._1408 or 1598_._312_._peg_._1408 | -

Genes: 1598_._312_._peg_._1911, 1598_._312_._peg_._1408